One subsystem of Gut microbiome atlas model msp_0877, a genome-scale metabolic model of Massiliomicrobiota timonensis (metagenomic species pangenome msp_0877): 4 reactions.
The model file names no subsystems; reactions are grouped by the subsystem or pathway that their identifiers have in BiGG, VMH, KEGG or MetaCyc, so a group may be only a fragment of its pathway.

reaction | equation | compartment | EC | gene rule | PMID
ATP:D-glucose 6-phosphotransferase | ATP + D-Glucose => ADP + D-glucose-6-phosphate | cytosol | 2.7.1.1, 2.7.1.2 | - | -
myo-Inositol:NAD+ 2-oxidoreductase | NADH + H+ + 2-Inosose => NAD + L-Inositol | cytosol | 1.1.1.18 | - | -
1D-myo-Inositol 3-phosphate phosphahydrolase | H2O + Inositol 3-phosphate => Phosphate + H+ + L-Inositol | cytosol | 3.1.3.25 | - | -
dTTP:alpha-D-glucose-1-phosphate thymidylyltransferase | Glucose-1-phosphate + TTP <=> PPi + dTDPglucose | cytosol | 2.7.7.24, 2.7.7.33 | - | -

Subsystem: Streptomycin biosynthesis